A KEGG organism pathway
Organism: Burkholderia arboris (Prokaryotes > Bacteria > Betaproteobacteria > Burkholderia) (part 1 of 4)
Projected from a reference pathway through KEGG orthologs, so not all of it need apply to this organism.

[Reaction sequence 1]
Step 1: beta-D-Glucose 6-phosphate <=> D-Glucono-1,5-lactone 6-phosphate. beta-D-Glucose 6-phosphate + NADP+ <=> D-Glucono-1,5-lactone 6-phosphate + NADPH + H+ (R02736, EC 1.1.1.363, 1.1.1.49). Catalysed by glucose-6-phosphate 1-dehydrogenase: zwf (NLX30_04765), zwf (NLX30_24175). Alternatively: beta-D-Glucose 6-phosphate + NAD+ <=> D-Glucono-1,5-lactone 6-phosphate + NADH + H+ (R10907, EC 1.1.1.363). Catalysed by glucose-6-phosphate 1-dehydrogenase: zwf.
Step 2: D-Glucono-1,5-lactone 6-phosphate <=> 6-Phospho-D-gluconate. D-Glucono-1,5-lactone 6-phosphate + H2O <=> 6-Phospho-D-gluconate (R02035, EC 3.1.1.31). Catalysed by 6-phosphogluconolactonase: pgl (NLX30_04760); 6-phosphogluconolactonase: NLX30_12765, NLX30_13575, NLX30_28545, NLX30_35855.
Step 3: 6-Phospho-D-gluconate <=> D-Ribulose 5-phosphate. 6-Phospho-D-gluconate + NADP+ <=> D-Ribulose 5-phosphate + CO2 + NADPH + H+ (R01528, EC 1.1.1.44). Catalysed by 6-phosphogluconate dehydrogenase: gndA (NLX30_33750). Alternatively: 6-Phospho-D-gluconate + NAD+ <=> D-Ribulose 5-phosphate + CO2 + NADH + H+ (R10221, EC 1.1.1.343). Catalysed by 6-phosphogluconate dehydrogenase: gndA.
Step 4: D-Ribulose 5-phosphate <=> D-Xylulose 5-phosphate (R01529, EC 5.1.3.1). Catalysed by ribulose-phosphate 3-epimerase: rpe (NLX30_02515).
Step 5: From the product of step 3: D-Ribulose 5-phosphate <=> D-Ribose 5-phosphate. D-Ribose 5-phosphate <=> D-Ribulose 5-phosphate (R01056, EC 5.3.1.6). Catalysed by ribose 5-phosphate isomerase A: rpiA (NLX30_08315).
Step 6: D-Ribose 5-phosphate + D-Xylulose 5-phosphate <=> Sedoheptulose 7-phosphate + D-Glyceraldehyde 3-phosphate. Sedoheptulose 7-phosphate + D-Glyceraldehyde 3-phosphate <=> D-Ribose 5-phosphate + D-Xylulose 5-phosphate (R01641, EC 2.2.1.1). Catalysed by transketolase: tkt (NLX30_03040), tkt (NLX30_29025).
Step 7: Sedoheptulose 7-phosphate + D-Glyceraldehyde 3-phosphate <=> D-Erythrose 4-phosphate + D-Fructose 6-phosphate (R08575, EC 2.2.1.2). Catalysed by transaldolase: tal (NLX30_13640).
Step 8: D-Erythrose 4-phosphate + D-Xylulose 5-phosphate <=> D-Fructose 6-phosphate + D-Glyceraldehyde 3-phosphate. D-Fructose 6-phosphate + D-Glyceraldehyde 3-phosphate <=> D-Erythrose 4-phosphate + D-Xylulose 5-phosphate (R01067, EC 2.2.1.1). Catalysed by transketolase: tkt.
Step 9: D-Fructose 6-phosphate <=> alpha-D-Glucose 6-phosphate. alpha-D-Glucose 6-phosphate <=> D-Fructose 6-phosphate (R13199, EC 5.3.1.9). Catalysed by glucose-6-phosphate isomerase: pgi (NLX30_11235).
Step 10: alpha-D-Glucose 6-phosphate <=> beta-D-Glucose 6-phosphate (R02739, EC 5.3.1.9). Catalysed by glucose-6-phosphate isomerase: pgi.

[Reaction sequence 2]
Step 1: Benzoate <=> (1R,6S)-1,6-Dihydroxycyclohexa-2,4-diene-1-carboxylate. Benzoate + NADH + H+ + Oxygen <=> (1R,6S)-1,6-Dihydroxycyclohexa-2,4-diene-1-carboxylate + NAD+ (R05621, EC 1.14.12.10). Catalysed by benzoate/toluate 1,2-dioxygenase subunit alpha: NLX30_38115; benzoate/toluate 1,2-dioxygenase subunit beta: benB (NLX30_38110); benzoate/toluate 1,2-dioxygenase reductase component: benC (NLX30_38105).
Step 2: (1R,6S)-1,6-Dihydroxycyclohexa-2,4-diene-1-carboxylate <=> Catechol. (1R,6S)-1,6-Dihydroxycyclohexa-2,4-diene-1-carboxylate + NAD+ <=> Catechol + NADH + CO2 + H+ (R00813, EC 1.3.1.25). Catalysed by dihydroxycyclohexadiene carboxylate dehydrogenase: benD (NLX30_38100).
Step 3: New starting compound: Toluate <=> cis-1,2-Dihydroxy-4-methylcyclohexa-3,5-diene-1-carboxylate. Toluate + Oxygen + NADH + H+ <=> cis-1,2-Dihydroxy-4-methylcyclohexa-3,5-diene-1-carboxylate + NAD+ (R05290, EC 1.14.12.-). Catalysed by benzoate/toluate 1,2-dioxygenase subunit alpha: NLX30_38115; benzoate/toluate 1,2-dioxygenase subunit beta: benB; benzoate/toluate 1,2-dioxygenase reductase component: benC.
Step 4: cis-1,2-Dihydroxy-4-methylcyclohexa-3,5-diene-1-carboxylate <=> 4-Methylcatechol. cis-1,2-Dihydroxy-4-methylcyclohexa-3,5-diene-1-carboxylate + NAD+ <=> 4-Methylcatechol + CO2 + NADH + H+ (R05292, EC 1.3.1.67). Catalysed by dihydroxycyclohexadiene carboxylate dehydrogenase: benD.
Step 5: New starting compound: o-Toluate <=> 1,2-Dihydroxy-6-methylcyclohexa-3,5-dienecarboxylate. o-Toluate + Oxygen + NADH + H+ <=> 1,2-Dihydroxy-6-methylcyclohexa-3,5-dienecarboxylate + NAD+ (R05428, EC 1.14.12.-). Catalysed by benzoate/toluate 1,2-dioxygenase subunit alpha: NLX30_38115; benzoate/toluate 1,2-dioxygenase subunit beta: benB; benzoate/toluate 1,2-dioxygenase reductase component: benC.
Step 6: 1,2-Dihydroxy-6-methylcyclohexa-3,5-dienecarboxylate <=> 2,3-Dihydroxytoluene. 1,2-Dihydroxy-6-methylcyclohexa-3,5-dienecarboxylate + NAD+ <=> 2,3-Dihydroxytoluene + NADH + CO2 + H+ (R05314, EC 1.3.1.68). Catalysed by dihydroxycyclohexadiene carboxylate dehydrogenase: benD.
Step 7: New starting compound: m-Methylbenzoate <=> 1,6-Dihydroxy-5-methylcyclohexa-2,4-dienecarboxylate. m-Methylbenzoate + NADH + Oxygen + H+ <=> 1,6-Dihydroxy-5-methylcyclohexa-2,4-dienecarboxylate + NAD+ (R05665, EC 1.14.12.-). Catalysed by benzoate/toluate 1,2-dioxygenase subunit alpha: NLX30_38115; benzoate/toluate 1,2-dioxygenase subunit beta: benB; benzoate/toluate 1,2-dioxygenase reductase component: benC.
Step 8: 1,6-Dihydroxy-5-methylcyclohexa-2,4-dienecarboxylate <=> 2,3-Dihydroxytoluene. 1,6-Dihydroxy-5-methylcyclohexa-2,4-dienecarboxylate + NAD+ <=> 2,3-Dihydroxytoluene + CO2 + NADH + H+ (R05309, EC 1.3.1.-). Catalysed by dihydroxycyclohexadiene carboxylate dehydrogenase: benD.

[Reaction sequence 3]
Step 1: Oxaloacetate + Propanoyl-CoA <=> 2-Methylcitrate. 2-Methylcitrate + CoA <=> Propanoyl-CoA + Oxaloacetate + H2O (R00931, EC 2.3.3.5). Catalysed by 2-methylcitrate synthase: prpC (NLX30_23655).
Step 2: 2-Methylcitrate <=> 2-Methyl-trans-aconitate. 2-Methylcitrate <=> 2-Methyl-trans-aconitate + H2O (R11263, EC 4.2.1.117). Catalysed by 2-methylcitrate dehydratase (2-methyl-trans-aconitate forming): acnD (NLX30_23660).
Step 3: 2-Methyl-trans-aconitate <=> (Z)-But-2-ene-1,2,3-tricarboxylate (R11264, EC 5.3.3.-). Catalysed by 2-methylaconitate isomerase: prpF (NLX30_23665).
Alternative to steps 2-3: 2-Methylcitrate <=> (Z)-But-2-ene-1,2,3-tricarboxylate. 2-Methylcitrate <=> (Z)-But-2-ene-1,2,3-tricarboxylate + H2O (R04424, EC 4.2.1.79). Catalysed by 2-methylcitrate dehydratase: NLX30_33635, NLX30_34090.
Step 4: (Z)-But-2-ene-1,2,3-tricarboxylate <=> (2S,3R)-3-Hydroxybutane-1,2,3-tricarboxylate. (2S,3R)-3-Hydroxybutane-1,2,3-tricarboxylate <=> (Z)-But-2-ene-1,2,3-tricarboxylate + H2O (R04425, EC 4.2.1.99). Catalysed by aconitate hydratase 2 / 2-methylisocitrate dehydratase: acnB (NLX30_28230); aconitate hydratase A / 2-methylisocitrate dehydratase: acnA (NLX30_33640).
Step 5: (2S,3R)-3-Hydroxybutane-1,2,3-tricarboxylate <=> Succinate. (2S,3R)-3-Hydroxybutane-1,2,3-tricarboxylate <=> Pyruvate + Succinate (R00409, EC 4.1.3.30). Catalysed by isocitrate/methylisocitrate lyase: aceA (NLX30_11910), NLX30_30360; methylisocitrate lyase: prpB (NLX30_23650).
Step 6: Succinate <=> Fumarate. Quinone + Succinate <=> Hydroquinone + Fumarate (R02164, EC 1.3.5.1). Catalysed by succinate dehydrogenase flavoprotein subunit: sdhA (NLX30_33600); succinate dehydrogenase iron-sulfur subunit: NLX30_33595; succinate dehydrogenase cytochrome b subunit: sdhC (NLX30_33610); succinate dehydrogenase membrane anchor subunit: sdhD (NLX30_33605).
Step 7: Fumarate <=> (S)-Malate. (S)-Malate <=> Fumarate + H2O (R01082, EC 4.2.1.2). Catalysed by fumarate hydratase, class I: NLX30_12900; fumarate hydratase, class II: fumC (NLX30_05550), NLX30_37885.
Step 8: (S)-Malate <=> Oxaloacetate. (S)-Malate + NAD+ <=> Oxaloacetate + NADH + H+ (R00342, EC 1.1.1.37). Catalysed by malate dehydrogenase: NLX30_33620. Alternatively: (S)-Malate + Quinone <=> Oxaloacetate + Hydroquinone (R00361, EC 1.1.5.4). Catalysed by malate dehydrogenase (quinone): mqo (NLX30_21745).

[Reaction sequence 4 (genes listed for only part of it)]
Step 1: trans-Cinnamate <=> cis-3-(3-Carboxyethenyl)-3,5-cyclohexadiene-1,2-diol. trans-Cinnamate + Oxygen + NADH + H+ <=> cis-3-(3-Carboxyethenyl)-3,5-cyclohexadiene-1,2-diol + NAD+ (R06783, EC 1.14.12.19). Catalysed by 3-phenylpropionate/trans-cinnamate dioxygenase ferredoxin reductase component: NLX30_15590, NLX30_28185, NLX30_38950; 3-phenylpropionate/trans-cinnamate dioxygenase ferredoxin component: NLX30_15595, NLX30_28125, NLX30_38955.
Step 2: cis-3-(3-Carboxyethenyl)-3,5-cyclohexadiene-1,2-diol <=> trans-2,3-Dihydroxycinnamate. Reaction R06785. No gene is listed for this step.
Step 3: From the substrate of step 1: trans-Cinnamate => trans-3-Hydroxycinnamate. Reaction R06781. No gene is listed for this step.
Step 4: trans-3-Hydroxycinnamate <=> trans-2,3-Dihydroxycinnamate. trans-3-Hydroxycinnamate + Oxygen + NADH + H+ <=> trans-2,3-Dihydroxycinnamate + H2O + NAD+ (R06787, EC 1.14.13.127). Catalysed by 3-(3-hydroxy-phenyl)propionate hydroxylase: NLX30_04005, NLX30_05035, NLX30_07000, NLX30_34960, NLX30_35020.
Step 5: trans-2,3-Dihydroxycinnamate <=> 2-Hydroxy-6-ketononatrienedioate. trans-2,3-Dihydroxycinnamate + Oxygen <=> 2-Hydroxy-6-ketononatrienedioate (R06788, EC 1.13.11.16). Catalysed by 2,3-dihydroxyphenylpropionate 1,2-dioxygenase: NLX30_34965.
Step 6: 2-Hydroxy-6-ketononatrienedioate <=> 2-Hydroxy-2,4-pentadienoate. 2-Hydroxy-6-ketononatrienedioate + H2O <=> 2-Hydroxy-2,4-pentadienoate + Fumarate (R06789, EC 3.7.1.14). Catalysed by 2-hydroxy-6-oxonona-2,4-dienedioate hydrolase: NLX30_34990.
Step 7: 2-Hydroxy-2,4-pentadienoate <=> 4-Hydroxy-2-oxopentanoate. 2-Hydroxy-2,4-pentadienoate + H2O <=> 4-Hydroxy-2-oxopentanoate (R02601, EC 4.2.1.80). Catalysed by 2-keto-4-pentenoate hydratase: NLX30_22000, mhpD (NLX30_34970), NLX30_35025, NLX30_35135; 2-oxopent-4-enoate/cis-2-oxohex-4-enoate hydratase: dmpE (NLX30_30185).
Step 8: 4-Hydroxy-2-oxopentanoate <=> Acetaldehyde. Acetaldehyde + Pyruvate <=> 4-Hydroxy-2-oxopentanoate (R00750, EC 4.1.3.39). Catalysed by 4-hydroxy 2-oxovalerate aldolase: dmpG (NLX30_34980), dmpG (NLX30_35035), dmpG (NLX30_35145); 4-hydroxy-2-oxovalerate/4-hydroxy-2-oxohexanoate aldolase: dmpG (NLX30_30175).
Step 9: Acetaldehyde <=> Acetyl-CoA. Acetaldehyde + CoA + NAD+ <=> Acetyl-CoA + NADH + H+ (R00228, EC 1.2.1.10). Catalysed by acetaldehyde dehydrogenase: NLX30_34975, NLX30_35030, NLX30_35140; acetaldehyde/propanal dehydrogenase: NLX30_30180.

[Reaction sequence 5]
Step 1: Nicotinate <=> 6-Hydroxynicotinate. Nicotinate + H2O + 2 Ferricytochrome <=> 6-Hydroxynicotinate + 2 Ferrocytochrome + 2 H+ (R09473, EC 1.17.2.1). Catalysed by nicotinate dehydrogenase subunit A: NLX30_32965; nicotinate dehydrogenase subunit B: NLX30_32960, NLX30_32995.
Step 2: 6-Hydroxynicotinate <=> 2,5-Dihydroxypyridine. 6-Hydroxynicotinate + NADH + Oxygen + H+ <=> 2,5-Dihydroxypyridine + NAD+ + CO2 + H2O (R08764, EC 1.14.13.114). Catalysed by 6-hydroxynicotinate 3-monooxygenase: NLX30_32970.
Step 3: 2,5-Dihydroxypyridine <=> N-Formylmaleamic acid. 2,5-Dihydroxypyridine + Oxygen <=> N-Formylmaleamic acid (R09125, EC 1.13.11.9). Catalysed by 2,5-dihydroxypyridine 5,6-dioxygenase: NLX30_32985, NLX30_38905.
Step 4: N-Formylmaleamic acid <=> Maleamate. N-Formylmaleamic acid + H2O <=> Maleamate + Formate (R09126, EC 3.5.1.106). Catalysed by N-formylmaleamate deformylase: NLX30_32980, NLX30_38910.
Step 5: Maleamate <=> Maleic acid. Maleic acid + Ammonia <=> Maleamate + H2O (R03540, EC 3.5.1.107). Catalysed by maleamate amidohydrolase: NLX30_32990, NLX30_38900.
Step 6: Maleic acid <=> Fumarate (R01087, EC 5.2.1.1). Catalysed by maleate isomerase: NLX30_23220, NLX30_25905, NLX30_32975, NLX30_38915.

[Reaction sequence 6]
Step 1: 3,4-Dihydroxyphenylacetate <=> 2-Hydroxy-5-carboxymethylmuconate semialdehyde. 3,4-Dihydroxyphenylacetate + Oxygen <=> 2-Hydroxy-5-carboxymethylmuconate semialdehyde (R03303, EC 1.13.11.15). Catalysed by 3,4-dihydroxyphenylacetate 2,3-dioxygenase: hpaD (NLX30_31755).
Step 2: 2-Hydroxy-5-carboxymethylmuconate semialdehyde <=> 5-Carboxymethyl-2-hydroxymuconate. 2-Hydroxy-5-carboxymethylmuconate semialdehyde + NAD+ + H2O <=> 5-Carboxymethyl-2-hydroxymuconate + NADH + H+ (R04418, EC 1.2.1.60). Catalysed by 5-carboxymethyl-2-hydroxymuconic-semialdehyde dehydrogenase: hpaE (NLX30_31760).
Step 3: 5-Carboxymethyl-2-hydroxymuconate <=> 5-Carboxy-2-oxohept-3-enedioate (R04379, EC 5.3.3.10). Catalysed by 5-carboxymethyl-2-hydroxymuconate isomerase: NLX30_31750.
Step 4: 5-Carboxy-2-oxohept-3-enedioate <=> 2-Hydroxyhepta-2,4-dienedioate. 5-Carboxy-2-oxohept-3-enedioate <=> 2-Hydroxyhepta-2,4-dienedioate + CO2 (R04380, EC 4.1.1.68). Catalysed by 5-oxopent-3-ene-1,2,5-tricarboxylate decarboxylase / 2-hydroxyhepta-2,4-diene-1,7-dioate isomerase: NLX30_31765, NLX30_31770.
Step 5: 2-Hydroxyhepta-2,4-dienedioate <=> 2-Oxohept-3-enedioate. 2-Oxohept-3-enedioate <=> 2-Hydroxyhepta-2,4-dienedioate (R04134, EC 5.3.3.-). Catalysed by 5-oxopent-3-ene-1,2,5-tricarboxylate decarboxylase / 2-hydroxyhepta-2,4-diene-1,7-dioate isomerase: NLX30_31765, NLX30_31770.

[Reaction sequence 7]
Step 1: beta-D-Glucose 6-phosphate <=> D-Glucono-1,5-lactone 6-phosphate. Reaction R02736 (zwf), as in step 1 of reaction sequence 1.
Step 2: D-Glucono-1,5-lactone 6-phosphate <=> 6-Phospho-D-gluconate. Reaction R02035 (pgl, NLX30_12765, NLX30_13575, NLX30_28545, NLX30_35855), as in step 2 of reaction sequence 1.
Step 3: 6-Phospho-D-gluconate <=> 2-Dehydro-3-deoxy-6-phospho-D-gluconate. 6-Phospho-D-gluconate <=> 2-Dehydro-3-deoxy-6-phospho-D-gluconate + H2O (R02036, EC 4.2.1.12). Catalysed by phosphogluconate dehydratase: edd (NLX30_03160).
Step 4: 2-Dehydro-3-deoxy-6-phospho-D-gluconate <=> D-Glyceraldehyde 3-phosphate + Pyruvate (R05605, EC 4.1.2.14). Catalysed by 2-dehydro-3-deoxyphosphogluconate aldolase / (4S)-4-hydroxy-2-oxoglutarate aldolase: eda (NLX30_03165).

[Reaction sequence 8]
Step 1: Sulfate <=> Adenylyl sulfate. ATP + Sulfate <=> Diphosphate + Adenylyl sulfate (R00529, EC 2.7.7.4). Catalysed by bifunctional enzyme CysN/CysC: cysN (NLX30_12750); sulfate adenylyltransferase subunit 1: NLX30_14535; sulfate adenylyltransferase subunit 2: cysD (NLX30_12745), cysD (NLX30_14540).
Step 2: Adenylyl sulfate <=> 3'-Phosphoadenylyl sulfate. ATP + Adenylyl sulfate <=> ADP + 3'-Phosphoadenylyl sulfate (R00509, EC 2.7.1.25). Catalysed by adenylylsulfate kinase: cysC (NLX30_12630); bifunctional enzyme CysN/CysC: cysN.
Step 3: 3'-Phosphoadenylyl sulfate <=> Sulfite. Thioredoxin + 3'-Phosphoadenylyl sulfate <=> Thioredoxin disulfide + Sulfite + Adenosine 3',5'-bisphosphate (R02021, EC 1.8.4.8). Catalysed by phosphoadenosine phosphosulfate reductase: NLX30_14545.
Step 4: Sulfite <=> Hydrogen sulfide. Hydrogen sulfide + 3 NADP+ + 3 H2O <=> Sulfite + 3 NADPH + 3 H+ (R00858, EC 1.8.1.2). Catalysed by sulfite reductase (NADPH) flavoprotein alpha-component: NLX30_29720; sulfite reductase (NADPH) hemoprotein beta-component: NLX30_14555, NLX30_29800.

[Reaction sequence 9]
Step 1: Catechol <=> cis,cis-Muconate. Catechol + Oxygen <=> cis,cis-Muconate (R00817, EC 1.13.11.1). Catalysed by catechol 1,2-dioxygenase: catA (NLX30_18635), catA (NLX30_38120).
Step 2: cis,cis-Muconate <=> (S)-5-Oxo-2,5-dihydrofuran-2-acetate (R06989, EC 5.5.1.1). Catalysed by muconate cycloisomerase: NLX30_18630, NLX30_38125.
Step 3: (S)-5-Oxo-2,5-dihydrofuran-2-acetate <=> 2-Oxo-2,3-dihydrofuran-5-acetate (R06990, EC 5.3.3.4). Catalysed by muconolactone D-isomerase: catC (NLX30_18640).
Step 4: 2-Oxo-2,3-dihydrofuran-5-acetate <=> 3-Oxoadipate. 2-Oxo-2,3-dihydrofuran-5-acetate + H2O <=> 3-Oxoadipate (R02991, EC 3.1.1.24). Catalysed by 3-oxoadipate enol-lactonase: pcaD (NLX30_22535).

[Reaction sequence 10]
Step 1: Nitrate <=> Nitrite. Nitrite + Acceptor + H2O <=> Nitrate + Reduced acceptor (R00798, EC 1.7.99.-). Catalysed by nitrate reductase / nitrite oxidoreductase, alpha subunit: NLX30_38670; nitrate reductase / nitrite oxidoreductase, beta subunit: narH (NLX30_38665); nitrate reductase gamma subunit: narI (NLX30_38655). Alternatively: Nitrate + Hydroquinone <=> Nitrite + Quinone + H2O (R09497, EC 1.7.5.1). Catalysed by nitrate reductase / nitrite oxidoreductase, alpha subunit: NLX30_38670; nitrate reductase / nitrite oxidoreductase, beta subunit: narH; nitrate reductase gamma subunit: narI.
Step 2: Nitrite <=> Ammonia. Ammonia + 3 NAD+ + 2 H2O <=> Nitrite + 3 NADH + 3 H+ (R00787, EC 1.7.1.15). Catalysed by nitrite reductase (NADH) large subunit: nirB (NLX30_29710); nitrite reductase (NADH) small subunit: nirD (NLX30_29715).

[Reaction sequence 11]
Step 1: Anthranilate <=> Catechol. Anthranilate + Oxygen + NADH + H+ <=> Catechol + Ammonia + CO2 + NAD+ (R00823, EC 1.14.12.1). Catalysed by anthranilate 1,2-dioxygenase large subunit: NLX30_18615, NLX30_38945; anthranilate 1,2-dioxygenase small subunit: NLX30_18610, NLX30_38940; anthranilate 1,2-dioxygenase ferredoxin component: NLX30_18605; anthranilate 1,2-dioxygenase ferredoxin reductase component: NLX30_18600. Alternatively: Anthranilate + Oxygen + NADPH + H+ <=> Catechol + Ammonia + CO2 + NADP+ (R00825, EC 1.14.12.1). Catalysed by anthranilate 1,2-dioxygenase large subunit: NLX30_18615, NLX30_38945; anthranilate 1,2-dioxygenase small subunit: NLX30_18610, NLX30_38940; anthranilate 1,2-dioxygenase ferredoxin component: NLX30_18605; anthranilate 1,2-dioxygenase ferredoxin reductase component: NLX30_18600.

[Reaction sequence 12 (genes listed for only part of it)]
Step 1: Catechol <=> 2-Hydroxymuconate semialdehyde. Reaction R00816. No gene is listed for this step.
Step 2: 2-Hydroxymuconate semialdehyde <=> 2-Hydroxymuconate. 2-Hydroxymuconate semialdehyde + NAD+ + H2O <=> 2-Hydroxymuconate + NADH + H+ (R02762, EC 1.2.1.85). Catalysed by aminomuconate-semialdehyde/2-hydroxymuconate-6-semialdehyde dehydrogenase: NLX30_35130.
Step 3: 2-Hydroxymuconate <=> gamma-Oxalocrotonate (R03966, EC 5.3.2.6). Catalysed by 4-oxalocrotonate tautomerase: NLX30_19545, NLX30_28295, NLX30_34055.
Step 4: gamma-Oxalocrotonate <=> 2-Hydroxy-2,4-pentadienoate. gamma-Oxalocrotonate <=> 2-Hydroxy-2,4-pentadienoate + CO2 (R02602, EC 4.1.1.77). Catalysed by 2-oxo-3-hexenedioate decarboxylase: NLX30_35150.
Step 5: 2-Hydroxy-2,4-pentadienoate <=> 4-Hydroxy-2-oxopentanoate. Reaction R02601 (NLX30_22000, mhpD, NLX30_35025, NLX30_35135, dmpE), as in step 7 of reaction sequence 4.
Step 6: 4-Hydroxy-2-oxopentanoate <=> Pyruvate + Acetaldehyde. Reaction R00750 (dmpG), as in step 8 of reaction sequence 4.
Step 7: Acetaldehyde <=> Acetyl-CoA. Reaction R00228 (NLX30_34975, NLX30_35030, NLX30_35140, NLX30_30180), as in step 9 of reaction sequence 4.
Step 8: New starting compound: 4-Methylcatechol <=> 2-Hydroxy-5-methyl-cis,cis-muconic semialdehyde. Reaction R05295. No gene is listed for this step.
Step 9: 2-Hydroxy-5-methyl-cis,cis-muconic semialdehyde <=> 2-Hydroxy-5-methyl-cis,cis-muconate. 2-Hydroxy-5-methyl-cis,cis-muconic semialdehyde + NAD+ + H2O <=> 2-Hydroxy-5-methyl-cis,cis-muconate + NADH + H+ (R05353, EC 1.2.1.85). Catalysed by aminomuconate-semialdehyde/2-hydroxymuconate-6-semialdehyde dehydrogenase: NLX30_35130.
Step 10: 2-Hydroxy-5-methyl-cis,cis-muconate <=> 2-Oxo-5-methyl-cis-muconate (R05389, EC 5.3.2.6). Catalysed by 4-oxalocrotonate tautomerase: NLX30_19545, NLX30_28295, NLX30_34055.
Step 11: 2-Oxo-5-methyl-cis-muconate <=> 2-Hydroxy-cis-hex-2,4-dienoate. 2-Oxo-5-methyl-cis-muconate <=> 2-Hydroxy-cis-hex-2,4-dienoate + CO2 (R05374, EC 4.1.1.77). Catalysed by 2-oxo-3-hexenedioate decarboxylase: NLX30_35150.
Step 12: 2-Hydroxy-cis-hex-2,4-dienoate <=> 4-Hydroxy-2-oxohexanoic acid. 2-Hydroxy-cis-hex-2,4-dienoate + H2O <=> 4-Hydroxy-2-oxohexanoic acid (R05864, EC 4.2.1.132). Catalysed by 2-oxopent-4-enoate/cis-2-oxohex-4-enoate hydratase: dmpE.
Step 13: 4-Hydroxy-2-oxohexanoic acid <=> Pyruvate + Propanal. Propanal + Pyruvate <=> 4-Hydroxy-2-oxohexanoic acid (R05298, EC 4.1.3.43). Catalysed by 4-hydroxy-2-oxovalerate/4-hydroxy-2-oxohexanoate aldolase: dmpG.
Step 14: Propanal <=> Propanoyl-CoA. Propanal + NAD+ + CoA <=> Propanoyl-CoA + NADH + H+ (R09097, EC 1.2.1.87). Catalysed by acetaldehyde/propanal dehydrogenase: NLX30_30180.

[Reaction sequence 13 (genes listed for only part of it)]
Step 1: CO2 + D-Ribulose 1,5-bisphosphate <=> 3-Phospho-D-glycerate. Reaction R00024. No gene is listed for this step.
Step 2: 3-Phospho-D-glycerate <=> 3-Phospho-D-glyceroyl phosphate. ATP + 3-Phospho-D-glycerate <=> ADP + 3-Phospho-D-glyceroyl phosphate (R01512, EC 2.7.2.3). Catalysed by phosphoglycerate kinase: NLX30_15330.
Step 3: 3-Phospho-D-glyceroyl phosphate <=> D-Glyceraldehyde 3-phosphate. D-Glyceraldehyde 3-phosphate + Orthophosphate + NAD+ <=> 3-Phospho-D-glyceroyl phosphate + NADH + H+ (R01061, EC 1.2.1.12). Catalysed by glyceraldehyde 3-phosphate dehydrogenase (phosphorylating): gap (NLX30_03045).
Step 4: D-Glyceraldehyde 3-phosphate <=> Glycerone phosphate (R01015, EC 5.3.1.1). Catalysed by triosephosphate isomerase (TIM): tpiA (NLX30_13210).
Step 5: D-Glyceraldehyde 3-phosphate + Glycerone phosphate <=> D-Fructose 1,6-bisphosphate. D-Fructose 1,6-bisphosphate <=> Glycerone phosphate + D-Glyceraldehyde 3-phosphate (R01068, EC 4.1.2.13). Catalysed by fructose-bisphosphate aldolase, class II: fba (NLX30_15320).
Step 6: D-Fructose 1,6-bisphosphate <=> D-Fructose 6-phosphate. D-Fructose 1,6-bisphosphate + H2O <=> D-Fructose 6-phosphate + Orthophosphate (R00762, EC 3.1.3.11). Catalysed by fructose-1,6-bisphosphatase I: NLX30_05050.
Step 7: D-Fructose 6-phosphate + D-Glyceraldehyde 3-phosphate <=> D-Erythrose 4-phosphate + D-Xylulose 5-phosphate. Reaction R01067 (tkt), as in step 8 of reaction sequence 1.
Step 8: D-Erythrose 4-phosphate + Glycerone phosphate <=> Sedoheptulose 1,7-bisphosphate. Sedoheptulose 1,7-bisphosphate <=> Glycerone phosphate + D-Erythrose 4-phosphate (R01829, EC 4.1.2.13). Catalysed by fructose-bisphosphate aldolase, class II: fba.
Step 9: From the product of step 7: D-Erythrose 4-phosphate + D-Fructose 6-phosphate <=> Sedoheptulose 7-phosphate + D-Glyceraldehyde 3-phosphate. Reaction R08575 (tal), as in step 7 of reaction sequence 1.
Step 10: From the product of step 8: Sedoheptulose 1,7-bisphosphate <=> Sedoheptulose 7-phosphate. Reaction R01845. No gene is listed for this step.
Step 11: Sedoheptulose 7-phosphate + D-Glyceraldehyde 3-phosphate <=> D-Ribose 5-phosphate + D-Xylulose 5-phosphate. Reaction R01641 (tkt), as in step 6 of reaction sequence 1.
Step 12: D-Ribose 5-phosphate <=> D-Ribulose 5-phosphate. Reaction R01056 (rpiA), as in step 5 of reaction sequence 1.
Step 13: From the product of step 11: D-Xylulose 5-phosphate <=> D-Ribulose 5-phosphate. Reaction R01529 (rpe), as in step 4 of reaction sequence 1.
Step 14: D-Ribulose 5-phosphate <=> D-Ribulose 1,5-bisphosphate. Reaction R01523. No gene is listed for this step.

[Reaction sequence 14 (genes listed for only part of it)]
Step 1: Acetyl-CoA <=> Pyruvate. Reaction R01196 or R10866. No gene is listed for this step.
Step 2: Pyruvate <=> Phosphoenolpyruvate. ATP + Pyruvate + H2O <=> AMP + Phosphoenolpyruvate + Orthophosphate (R00199, EC 2.7.9.2). Catalysed by pyruvate, water dikinase: ppsA (NLX30_11680).
Step 3: Phosphoenolpyruvate <=> Oxaloacetate. Orthophosphate + Oxaloacetate <=> H2O + Phosphoenolpyruvate + CO2 (R00345, EC 4.1.1.31). Catalysed by phosphoenolpyruvate carboxylase: ppc (NLX30_14290).
Alternative to steps 2-3: Pyruvate <=> Oxaloacetate. ATP + Pyruvate + HCO3- <=> ADP + Orthophosphate + Oxaloacetate (R00344, EC 6.4.1.1). Catalysed by pyruvate carboxylase: NLX30_37230.
Step 4: Oxaloacetate <=> (S)-Malate. Reaction R00342 (NLX30_33620), as in step 8 of reaction sequence 3.
Step 5: (S)-Malate <=> Fumarate. Reaction R01082 (NLX30_12900, fumC, NLX30_37885), as in step 7 of reaction sequence 3.
Step 6: Fumarate <=> Succinate. Reaction R02164 (sdhA, NLX30_33595, sdhC, sdhD), as in step 6 of reaction sequence 3.
Step 7: Succinate <=> Succinyl-CoA. ATP + Succinate + CoA <=> ADP + Orthophosphate + Succinyl-CoA (R00405, EC 6.2.1.5). Catalysed by succinyl-CoA synthetase alpha subunit: sucD (NLX30_15405); succinyl-CoA synthetase beta subunit: sucC (NLX30_15410).
Step 8: Succinyl-CoA <=> 2-Oxoglutarate. Reaction R01197. No gene is listed for this step.
Step 9: 2-Oxoglutarate <=> Isocitrate. Isocitrate + NADP+ <=> 2-Oxoglutarate + CO2 + NADPH + H+ (R00267, EC 1.1.1.42). Catalysed by isocitrate dehydrogenase: NLX30_14795, icd (NLX30_14800).
Step 10: Isocitrate <=> cis-Aconitate. Isocitrate <=> cis-Aconitate + H2O (R01900, EC 4.2.1.3). Catalysed by aconitate hydratase: acnA; aconitate hydratase 2 / 2-methylisocitrate dehydratase: acnB.
Step 11: cis-Aconitate <=> Citrate. Citrate <=> cis-Aconitate + H2O (R01325, EC 4.2.1.3). Catalysed by aconitate hydratase: acnA; aconitate hydratase 2 / 2-methylisocitrate dehydratase: acnB.
Step 12: Citrate <=> (3S)-Citryl-CoA. Reaction R01322. No gene is listed for this step.
Step 13: (3S)-Citryl-CoA <=> Oxaloacetate + Acetyl-CoA. Reaction R00354. No gene is listed for this step.

[Reaction sequence 15]
Step 1: Glycine <=> L-Serine. 5,10-Methylenetetrahydrofolate + Glycine + H2O <=> Tetrahydrofolate + L-Serine (R00945, EC 2.1.2.1). Catalysed by glycine hydroxymethyltransferase: NLX30_03930, NLX30_20705, NLX30_25595.
Step 2: L-Serine <=> Hydroxypyruvate. L-Serine + Glyoxylate <=> Hydroxypyruvate + Glycine (R00588, EC 2.6.1.45). Catalysed by alanine-glyoxylate transaminase / serine-glyoxylate transaminase / serine-pyruvate transaminase: NLX30_21990.
Step 3: Hydroxypyruvate <=> D-Glycerate. D-Glycerate + NAD+ <=> Hydroxypyruvate + NADH + H+ (R01388, EC 1.1.1.29, 1.1.1.81). Catalysed by glycerate dehydrogenase: NLX30_09815; glyoxylate/hydroxypyruvate/2-ketogluconate reductase: NLX30_05625, NLX30_10195; glyoxylate/hydroxypyruvate reductase: NLX30_17035.
Step 4: D-Glycerate <=> 2-Phospho-D-glycerate. D-Glycerate + ATP <=> 2-Phospho-D-glycerate + ADP (R08572, EC 2.7.1.165). Catalysed by glycerate 2-kinase: NLX30_11285.

Name of this pathway: Microbial metabolism in diverse environments - Burkholderia arboris
KEGG pathway bari01120
Class: Pathway map
